Transport, Outer Membrane Porin in Lactobacillus buchneri CD034
Subsystem of EMBL GEMs Lactobacillus buchneri CD034, a genome-scale metabolic model of Lactobacillus buchneri CD034. It holds 25 reactions.
The model file names no subsystems; reactions are grouped by the subsystem or pathway that their identifiers have in BiGG, VMH, KEGG or MetaCyc, so a group may be only a fragment of its pathway.

1. (R)-Propane-1,2-diol transport via diffusion (extracellular to periplasm)
   (R)-Propane-1,2-diol [extracellular space] <=> (R)-Propane-1,2-diol [periplasm]

2. LalaDgluMdapDala (pentapeptide) transport via diffusion (extracellular to periplasm)
   L-alanine-D-glutamate-meso-2,6-diaminoheptanedioate-D-alanine [extracellular space] <=> L-alanine-D-glutamate-meso-2,6-diaminoheptanedioate-D-alanine [periplasm]

3. Adenine transport via diffusion (extracellular to periplasm)
   Adenine [extracellular space] <=> Adenine [periplasm]

4. Alpha-ketoglutarate transport via diffusion (extracellular to periplasm)
   2-Oxoglutarate [extracellular space] <=> 2-Oxoglutarate [periplasm]

5. L-alanine transport via diffusion (extracellular to periplasm)
   L-Alanine [extracellular space] <=> L-Alanine [periplasm]

6. GlcNAc-anhMurNAc transport via diffusion (extracellular to periplasm)
   N-Acetyl-D-glucosamine(anhydrous)N-Acetylmuramic acid [extracellular space] <=> N-Acetyl-D-glucosamine(anhydrous)N-Acetylmuramic acid [periplasm]

7. L-arabinose transport via diffusion (extracellular to periplasm)
   L-Arabinose [extracellular space] <=> L-Arabinose [periplasm]

8. L-aspartate transport via diffusion (extracellular to periplasm)
   L-Aspartate [extracellular space] <=> L-Aspartate [periplasm]

9. Beta-alanine transport via diffusion (extracellular to periplasm)
   Beta-Alanine [extracellular space] <=> Beta-Alanine [periplasm]

10. Calcium (Ca+2) transport via diffusion (extracellular to periplasm), EC 3.6.3.8
   Calcium [extracellular space] <=> Calcium [periplasm]

11. Cadmium (Cd+2) transport via diffusion (extracellular to periplasm)
   Cadmium [extracellular space] <=> Cadmium [periplasm]

12. Chloride (Cl-1) transport via diffusion (extracellular to periplasm)
   Chloride [extracellular space] <=> Chloride [periplasm]

13. Copper (Cu+1) transport via diffusion (extracellular to periplasm)
   Cu+ [extracellular space] <=> Cu+ [periplasm]

14. D-serine transport via diffusion (extracellular to periplasm)
   D-Serine [extracellular space] <=> D-Serine [periplasm]

15. Glycero-3-phosphoethanolamine transport via diffusion (extracellular to periplasm)
   Sn-Glycero-3-phosphoethanolamine [extracellular space] <=> Sn-Glycero-3-phosphoethanolamine [periplasm]

16. Glycine transport via diffusion (extracellular to periplasm)
   Glycine [extracellular space] <=> Glycine [periplasm]

17. H2O transport via diffusion (extracellular to periplasm)
   H2O [extracellular space] <=> H2O [periplasm]
   Genes: none (spontaneous)

18. Hexanoate transport via diffusion (extracellular to periplasm)
   Hexanoate (n-C6:0) [extracellular space] <=> Hexanoate (n-C6:0) [periplasm]

19. L-lysine transport via diffusion (extracellular to periplasm)
   L-Lysine [extracellular space] <=> L-Lysine [periplasm]

20. Magnesium (Mg+2) transport via diffusion (extracellular to periplasm)
   Magnesium [extracellular space] <=> Magnesium [periplasm]

21. Ammonia transport via diffusion (extracellular to periplasm)
   Ammonium [extracellular space] <=> Ammonium [periplasm]
   Genes: none (spontaneous)

22. Phosphate transport via diffusion (extracellular to periplasm)
   Phosphate [extracellular space] <=> Phosphate [periplasm]

23. D Tagatose transport via diffusion extracellular to periplasm
   D-Tagatose [extracellular space] <=> D-Tagatose [periplasm]

24. UMP transport via diffusion (extracellular to periplasm)
   UMP [extracellular space] <=> UMP [periplasm]

25. D-xylose transport via diffusion (extracellular to periplasm)
   D-Xylose [extracellular space] <=> D-Xylose [periplasm]